Pyruvate metabolism in Achromobacter xylosoxidans
Subsystem of Achromobacter xylosoxidans GCA_001275875.1 (cristalzucsd/Achromobacter_xylosoxidans), a genome-scale metabolic model of Achromobacter xylosoxidans. It holds 10 reactions and 12 genes.
The model file names no subsystems; reactions are grouped by the subsystem or pathway that their identifiers have in BiGG, VMH, KEGG or MetaCyc, so a group may be only a fragment of its pathway.

1. Acetyl-CoA synthetase (ACS), EC 6.2.1.1
   Acetate + ATP + CoA → Acetyl-CoA + Diphosphate + AMP  (cytoplasm)
   Genes: G_KOQ36212__46__1 or G_KOQ39353__46__1 or G_KOQ45964__46__1 or G_KOQ39518__46__1

2. Acetaldehyde dehydrogenase (acetylating) (ACALD), EC 1.2.1.10
   NAD+ + CoA + Acetaldehyde ⇌ H+ + Acetyl-CoA + NADH  (cytoplasm)
   Genes: G_KOQ37857__46__1

3. Phosphotransacetylase (PTAr), EC 2.3.1.8
   Acetyl-CoA + Phosphate ⇌ Acetyl phosphate + CoA  (cytoplasm)
   Genes: G_KOQ43639__46__1 or G_KOQ43639__46__1

4. Acetate kinase (ACKr), EC 2.7.2.15, 2.7.2.1
   Acetate + ATP ⇌ Acetyl phosphate + ADP  (cytoplasm)
   Genes: G_KOQ42590__46__1 or G_KOQ42590__46__1

5. Pyruvate synthase (POR5)
   2 Flavodoxin semi oxidized + Pyruvate + CoA ⇌ 2 Flavodoxin reduced + H+ + Acetyl-CoA + CO2  (cytoplasm)

6. Alcohol dehydrogenase (ethanol) (ALCD2x), EC 1.1.1.71, 1.1.1.1
   NAD+ + Ethanol ⇌ H+ + NADH + Acetaldehyde  (cytoplasm)
   Genes: G_KOQ37857__46__1 or G_KOQ42750__46__1 or G_KOQ39394__46__1

7. Oxaloacetate decarboxylase (OAADC), EC 4.1.1.3, 1.1.1.38, 1.1.1.40
   H+ + Oxaloacetate → Pyruvate + CO2  (cytoplasm)
   Genes: G_KOQ44743__46__1

8. Pyruvate formate lyase (PFL), EC 2.3.1.54
   Pyruvate + CoA → Acetyl-CoA + Formate  (cytoplasm)

9. Formate-hydrogen lyase (FHL)
   H+ + Formate → Hydrogen + CO2  (cytoplasm)
   Genes: G_KOQ45677__46__1 Closed in the default model.

10. D-lactate dehydrogenase (LDH_D), EC 1.1.1.28
   NAD+ + D-Lactate ⇌ H+ + Pyruvate + NADH  (cytoplasm)
   Genes: G_KOQ37838__46__1